Lactobacillus sp. UMNPBX9 (Tjmoutinho/Lactobacillus): D-Glutamine and D-glutamate metabolism
Organism: Lactobacillus sp. UMNPBX9
3 reactions and 3 genes.
The model file names no subsystems; reactions are grouped by the subsystem or pathway that their identifiers have in BiGG, VMH, KEGG or MetaCyc, so a group may be only a fragment of its pathway.

reaction | equation | compartment | EC | gene rule | PMID
glutamate racemase | L-Glutamate <-> D-Glutamate | cytosol | 5.1.1.3 | 2042038_._3_._peg_._880 or 2042038_._3_._peg_._1857 | -
UDP-N-acetylmuramoyl-L-alanine:D-glutamate ligase(ADP-forming) | ATP + D-Glutamate + UDP-N-acetylmuramoyl-L-alanine -> ADP + Phosphate + H+ + UDP-N-acetylmuramoyl-L-alanyl-D-glutamate | cytosol | 6.3.2.9 | 2042038_._3_._peg_._2138 | -
UDP-N-acetylmuramate:L-alanine ligase (ADP-forming) | ATP + L-Alanine + UDP-MurNAc -> ADP + Phosphate + H+ + UDP-N-acetylmuramoyl-L-alanine | cytosol | 6.3.2.8 | - | -